Shewanella_sp_S8_bc8_testmultiplegenomes (TheMEMOLab/SalmonMicrobialGenomeAtlas_SMGA): Phenylalanine, tyrosine and tryptophan biosynthesis
Organism: Shewanella sp. S8
19 reactions and 18 genes.
The model file names no subsystems; reactions are grouped by the subsystem or pathway that their identifiers have in BiGG, VMH, KEGG or MetaCyc, so a group may be only a fragment of its pathway.

reaction | equation | compartment | EC | gene rule | PMID
R_rxn00525: L arogenate NAD plus oxidoreductase | Nicotinamide adenine dinucleotide + L-Arogenate → CO2 + Nicotinamide adenine dinucleotide - reduced + L-Tyrosine | cytosol | 1.3.1.43, 1.3.1.79 | Shewanella_sp._S8_bc8__testmultiplegenomes.RAST.CDS.4078 | -
R_rxn01332: Phosphoenolpyruvate D erythrose 4 phosphate C 1 carboxyvinyltransferase phosphate hydrolysing 2 carboxy 2 oxoethyl forming | H2O + Phosphoenolpyruvate + D-Erythrose 4-phosphate → Phosphate + 2-Dehydro-3-deoxy-D-arabino-heptonate 7-phosphate | cytosol | 2.5.1.54, 4.1.2.15 | Shewanella_sp._S8_bc8__testmultiplegenomes.RAST.CDS.4073 and (Shewanella_sp._S8_bc8__testmultiplegenomes.RAST.CDS.1610 or Shewanella_sp._S8_bc8__testmultiplegenomes.RAST.CDS.2848 or Shewanella_sp._S8_bc8__testmultiplegenomes.RAST.CDS.4079) | -
R_rxn02212: 2 Dehydro 3 deoxy D arabino heptonate 7 phosphate phosphate lyase cyclyzing | 2-Dehydro-3-deoxy-D-arabino-heptonate 7-phosphate → Phosphate + 3-Dehydroquinate | cytosol | 4.2.3.4 | Shewanella_sp._S8_bc8__testmultiplegenomes.RAST.CDS.1166 | -
R_rxn02213: 3 Dehydroquinate hydro lyase | 3-Dehydroquinate → H2O + 3-Dehydroshikimate | cytosol | 4.2.1.10 | Shewanella_sp._S8_bc8__testmultiplegenomes.RAST.CDS.1461 | -
R_rxn01740: Shikimate NADP plus 3 oxidoreductase | Nicotinamide adenine dinucleotide phosphate + Shikimate ⇌ H+ + Nicotinamide adenine dinucleotide phosphate - reduced + 3-Dehydroshikimate | cytosol | 1.1.1.25, 1.1.1.282 | Shewanella_sp._S8_bc8__testmultiplegenomes.RAST.CDS.790 | -
R_rxn01739: ATP shikimate 3 phosphotransferase | ATP + Shikimate → H+ + ADP + Shikimate 5-phosphate | cytosol | 2.7.1.71 | Shewanella_sp._S8_bc8__testmultiplegenomes.RAST.CDS.1165 | -
R_rxn02476: Phosphoenolpyruvate 3 phosphoshikimate 5 O 1 carboxyvinyl transferase | Phosphoenolpyruvate + Shikimate 5-phosphate ⇌ Phosphate + 5-O-(1-Carboxyvinyl)-3-phosphoshikimate | cytosol | 2.5.1.19 | Shewanella_sp._S8_bc8__testmultiplegenomes.RAST.CDS.4078 or Shewanella_sp._S8_bc8__testmultiplegenomes.RAST.CDS.3032 | -
R_rxn01255: 5 O 1 Carboxyvinyl 3 phosphoshikimate phosphate lyase chorismate forming | 5-O-(1-Carboxyvinyl)-3-phosphoshikimate → Phosphate + Chorismate | cytosol | 4.2.3.5 | Shewanella_sp._S8_bc8__testmultiplegenomes.RAST.CDS.2528 or Shewanella_sp._S8_bc8__testmultiplegenomes.RAST.CDS.2529 | -
R_rxn00726: chorismate pyruvate lyase amino accepting anthranilate forming | Ammonium + Chorismate → H2O + H+ + Pyruvate + Anthranilate | cytosol | 4.1.3.27 | Shewanella_sp._S8_bc8__testmultiplegenomes.RAST.CDS.2578 and Shewanella_sp._S8_bc8__testmultiplegenomes.RAST.CDS.2579 | -
R_rxn00791: N 5 Phospho D ribosylanthranilate pyrophosphate phosphoribosyl transferase | 5-Phospho-alpha-D-ribose 1-diphosphate + Anthranilate → H+ + Diphosphate + N-(5-Phospho-D-ribosyl)anthranilate | cytosol | 2.4.2.18 | Shewanella_sp._S8_bc8__testmultiplegenomes.RAST.CDS.2577 | -
R_rxn02508: N 5 Phospho beta D ribosylanthranilate ketol isomerase | N-(5-Phospho-D-ribosyl)anthranilate ⇌ 1-(2-Carboxyphenylamino)-1-deoxy-D-ribulose 5-phosphate | cytosol | 5.3.1.24 | Shewanella_sp._S8_bc8__testmultiplegenomes.RAST.CDS.2576 | -
R_rxn02507: 1 2 Carboxyphenylamino 1 deoxy D ribulose 5 phosphate carboxy lyasecyclizing | H+ + 1-(2-Carboxyphenylamino)-1-deoxy-D-ribulose 5-phosphate → H2O + CO2 + C'-(3-Indolyl)-glycerol 3-phosphate | cytosol | 4.1.1.48 | Shewanella_sp._S8_bc8__testmultiplegenomes.RAST.CDS.2576 | -
R_rxn01682: 1S 2R 1 C indol 3 ylglycerol 3 phosphate D glyceraldehyde 3 phosphate lyase | C'-(3-Indolyl)-glycerol 3-phosphate ⇌ Indole + Glyceraldehyde 3-phosphate | cytosol | 4.1.2.8, 4.2.1.20 | Shewanella_sp._S8_bc8__testmultiplegenomes.RAST.CDS.2574 and Shewanella_sp._S8_bc8__testmultiplegenomes.RAST.CDS.2575 | -
R_rxn00474: L serine hydro lyase adding indole L tryptophan forming | L-Serine + Indole → H2O + L-Tryptophan | cytosol | 4.2.1.122, 4.2.1.20 | Shewanella_sp._S8_bc8__testmultiplegenomes.RAST.CDS.2575 and Shewanella_sp._S8_bc8__testmultiplegenomes.RAST.CDS.2574 | -
R_rxn00727: Chorismate pyruvate lyase amino accepting | L-Glutamine + Chorismate → H+ + Pyruvate + L-Glutamate + Anthranilate | cytosol | 4.1.3.27 | Shewanella_sp._S8_bc8__testmultiplegenomes.RAST.CDS.2578 and Shewanella_sp._S8_bc8__testmultiplegenomes.RAST.CDS.2579 | -
R_rxn01256: Chorismate pyruvatemutase | Chorismate → Prephenate | cytosol | 5.4.99.5 | (Shewanella_sp._S8_bc8__testmultiplegenomes.RAST.CDS.4078 or Shewanella_sp._S8_bc8__testmultiplegenomes.RAST.CDS.4073) or Shewanella_sp._S8_bc8__testmultiplegenomes.RAST.CDS.4073 | -
R_rxn01000: prephenate hydro lyase decarboxylating phenylpyruvate forming | H+ + Prephenate → H2O + CO2 + Phenylpyruvate | cytosol | 4.2.1.51, 4.2.1.91 | (Shewanella_sp._S8_bc8__testmultiplegenomes.RAST.CDS.4078 or Shewanella_sp._S8_bc8__testmultiplegenomes.RAST.CDS.4073) or Shewanella_sp._S8_bc8__testmultiplegenomes.RAST.CDS.4073 | -
R_rxn01268: Prephenate NAD plus oxidoreductasedecarboxylating | Nicotinamide adenine dinucleotide + Prephenate → CO2 + Nicotinamide adenine dinucleotide - reduced + 3-(4-Hydroxyphenyl)pyruvate | cytosol | 1.3.1.12 | Shewanella_sp._S8_bc8__testmultiplegenomes.RAST.CDS.4078 or Shewanella_sp._S8_bc8__testmultiplegenomes.RAST.CDS.3032 | -
R_rxn01269: Prephenate NADP plus oxidoreductasedecarboxylating | Nicotinamide adenine dinucleotide phosphate + Prephenate → CO2 + Nicotinamide adenine dinucleotide phosphate - reduced + 3-(4-Hydroxyphenyl)pyruvate | cytosol | 1.3.1.13 | Shewanella_sp._S8_bc8__testmultiplegenomes.RAST.CDS.4078 | -

Genes: Shewanella_sp._S8_bc8__testmultiplegenomes.RAST.CDS.2575, Shewanella_sp._S8_bc8__testmultiplegenomes.RAST.CDS.2574, Shewanella_sp._S8_bc8__testmultiplegenomes.RAST.CDS.4078, Shewanella_sp._S8_bc8__testmultiplegenomes.RAST.CDS.2578, Shewanella_sp._S8_bc8__testmultiplegenomes.RAST.CDS.2579, Shewanella_sp._S8_bc8__testmultiplegenomes.RAST.CDS.2577, Shewanella_sp._S8_bc8__testmultiplegenomes.RAST.CDS.4073, Shewanella_sp._S8_bc8__testmultiplegenomes.RAST.CDS.2528, Shewanella_sp._S8_bc8__testmultiplegenomes.RAST.CDS.2529, Shewanella_sp._S8_bc8__testmultiplegenomes.RAST.CDS.3032, Shewanella_sp._S8_bc8__testmultiplegenomes.RAST.CDS.1610, Shewanella_sp._S8_bc8__testmultiplegenomes.RAST.CDS.2848, Shewanella_sp._S8_bc8__testmultiplegenomes.RAST.CDS.4079, Shewanella_sp._S8_bc8__testmultiplegenomes.RAST.CDS.1165, Shewanella_sp._S8_bc8__testmultiplegenomes.RAST.CDS.790, Shewanella_sp._S8_bc8__testmultiplegenomes.RAST.CDS.1166, Shewanella_sp._S8_bc8__testmultiplegenomes.RAST.CDS.1461, Shewanella_sp._S8_bc8__testmultiplegenomes.RAST.CDS.2576